Anthocyanin biosynthesis in Lactiplantibacillus plantarum
Subsystem of Lactobacillus plantarum strain JSA22 (Tjmoutinho/Lactobacillus), a genome-scale metabolic model of Lactiplantibacillus plantarum. It holds 6 reactions and 1 gene.
The model file names no subsystems; reactions are grouped by the subsystem or pathway that their identifiers have in BiGG, VMH, KEGG or MetaCyc, so a group may be only a fragment of its pathway.

reaction | equation | compartment | EC | gene rule | PMID
hydroxycinnamoyl-CoA:anthocyanidin 3,5-diglucoside 5-O-glucoside-6'''-O-hydroxycinnamoyltransferase | 4-Coumaroyl-CoA + Pelargonin <=> CoA + Pelargonidin 3-O-beta-D-glucoside 5-O-(6-coumaroyl-beta-D-glucoside) | cytosol | 2.3.1.153 | 1590_._306_._peg_._436 | -
hydroxycinnamoyl-CoA:anthocyanidin 3,5-diglucoside 5-O-glucoside-6'''-O-hydroxycinnamoyltransferase | Caffeoyl-CoA + Cyanin <=> CoA + Cyanidin 3-glucoside 5-caffeoylglucoside | cytosol | 2.3.1.153 | 1590_._306_._peg_._436 | -
hydroxycinnamoyl-CoA:anthocyanidin 3,5-diglucoside 5-O-glucoside-6'''-O-hydroxycinnamoyltransferase | Caffeoyl-CoA + Delphin <=> CoA + Delphinidin 3-glucoside 5-caffoyl-glucoside | cytosol | 2.3.1.153 | 1590_._306_._peg_._436 | -
hydroxycinnamoyl-CoA:anthocyanidin 3,5-diglucoside 5-O-glucoside-6'''-O-hydroxycinnamoyltransferase | 4-Coumaroyl-CoA + Delphin <=> CoA + Delphinidin 3-O-beta-D-glucoside 5-O-(6-coumaroyl-beta-D-glucoside) | cytosol | 2.3.1.153 | 1590_._306_._peg_._436 | -
hydroxycinnamoyl-CoA:anthocyanidin 3,5-diglucoside 5-O-glucoside-6'''-O-hydroxycinnamoyltransferase | Caffeoyl-CoA + Pelargonin <=> CoA + Pelargonidin 3-glucoside 5-caffeoylglucoside | cytosol | 2.3.1.153 | 1590_._306_._peg_._436 | -
hydroxycinnamoyl-CoA:anthocyanidin 3,5-diglucoside 5-O-glucoside-6'''-O-hydroxycinnamoyltransferase | 4-Coumaroyl-CoA + Cyanin <=> CoA + Cyanidin 3-O-beta-D-glucoside 5-O-(6-coumaroyl-beta-D-glucoside) | cytosol | 2.3.1.153 | 1590_._306_._peg_._436 | -